One subsystem of AGORA2 Staphylococcus aureus M0288, a genome-scale metabolic model of Staphylococcus aureus M0288, version 2.01: 13 reactions and 16 genes.

1. N-Acetylneuraminate lyase, EC 4.1.3.3
   N-acetylneuraminate -> N-acetyl-D-mannosamine + Pyruvate  (cytosol)
   Genes: B960_RS16875

2. N-Acetyl-D-Mannosamine Kinase, EC 2.7.1.60
   N-acetyl-D-mannosamine + ATP -> N-acetyl-D-mannosamine 6-phosphate(2-) + ADP + H+  (cytosol)
   Genes: B960_RS16880

3. N-acetylmannosamine 6-phosphate epimerase, EC 5.1.3.9
   N-acetyl-D-mannosamine 6-phosphate(2-) <-> N-acetyl-D-glucosamine 6-phosphate(2-)  (cytosol)
   Genes: B960_RS16890

4. N-Acetylglucosamine-6-Phosphate Deacetylase, EC 3.5.1.25
   N-acetyl-D-glucosamine 6-phosphate(2-) + H2O -> Acetate + D-Glucosamine 6-phosphate  (cytosol)
   Genes: B960_RS05050

5. Glucosamine-6-Phosphate Deaminase, EC 3.5.99.6
   D-Glucosamine 6-phosphate + H2O -> D-Fructose 6-phosphate + Ammonium  (cytosol)
   Genes: B960_RS04400

6. Glutamine-Fructose-6-Phosphate Transaminase, EC 2.6.1.16
   D-Fructose 6-phosphate + L-glutamine -> D-Glucosamine 6-phosphate + L-glutamate  (cytosol)
   Genes: 1224927.3.1687.peg

7. UDP-N-acetyl-D-glucosamine 2-epimerase (Hydrolysis), EC 3.2.1.183, 5.1.3.14, 5.1.3.7
   H2O + UDP-N-acetyl-alpha-D-glucosamine(2-) <-> N-acetyl-D-mannosamine + H+ + UDP  (cytosol)
   Genes: B960_RS16145 or B960_RS16100 or B960_RS12430

8. UDP-N-Acetylglucosamine Diphosphorylase, EC 2.7.7.23
   N-Acetyl-D-glucosamine 1-phosphate + H+ + UTP -> Diphosphate + UDP-N-acetyl-alpha-D-glucosamine(2-)  (cytosol)
   Genes: 1224927.3.2697_5_4.peg

9. UDP-N-acetylglucosamine 2-epimerase, EC 5.1.3.14
   UDP-N-acetyl-alpha-D-glucosamine(2-) <-> UDP-N-acetyl-D-mannosamine  (cytosol)
   Genes: B960_RS12430 or B960_RS16100 or B960_RS16145

10. beta-1,4-N-acetylmannosaminyltransferase, EC 2.4.1.187
   UDP-N-acetyl-D-mannosamine + Undecaprenyl diphospho N-acetyl-glucosamine <-> N-Acetyl-beta-D-mannosaminyl-1,4-N-acetyl-D- glucosaminyldiphosphoundecaprenol + H+ + UDP  (cytosol)
   Genes: B960_RS04725

11. UDP-N-acetyl-D-mannosamine oxidoreductase, EC 1.1.1.336
   H2O + 2 NAD+ + UDP-N-acetyl-D-mannosamine -> 3 H+ + 2 NADH + UDP-N-acetyl-D-mannosaminouronate  (cytosol)
   Genes: B960_RS16140

12. UDP-N-Acetylglucosamine 4-Epimerase, EC 5.1.3.7
   UDP-N-acetyl-alpha-D-glucosamine(2-) <-> UDP-N-acetyl-D-galactosamine(2-)  (cytosol)
   Genes: B960_RS16135 or B960_RS15960

13. UDP-N-acetylglucosamine 1-carboxyvinyltransferase (EC 2.5.1.7)
   Phosphoenolpyruvate + UDP-N-acetyl-alpha-D-glucosamine(2-) <-> phosphate + UDP-N-acetyl-3-O-(1-carboxyvinyl)-D-glucosamine  (cytosol)
   Genes: B960_RS12495 or B960_RS12375

Subsystem: Aminosugar metabolism